A KEGG organism pathway
Organism: Pseudomyxococcus hansupus (Prokaryotes > Bacteria > Myxococcota > Pseudomyxococcus)
Derived from the reference map by orthology, which does not show that the pathway is active here.
Only part of this genome's gene assignments is listed here.

Reaction sequence 1
(1) Oxaloacetate + Acetyl-CoA => Citrate. Citrate + CoA <=> Acetyl-CoA + H2O + Oxaloacetate (R00351, EC 2.3.3.1). Catalysed by citrate synthase: A176_003392.
(2) Citrate => Isocitrate. Citrate <=> cis-Aconitate + H2O (R01325, EC 4.2.1.3). Catalysed by aconitate hydratase A / 2-methylisocitrate dehydratase: A176_005640. Then: Isocitrate <=> cis-Aconitate + H2O (R01900, EC 4.2.1.3). Catalysed by aconitate hydratase A / 2-methylisocitrate dehydratase: A176_005640. Alternatively: Citrate <=> Isocitrate (R01324, EC 4.2.1.3). Catalysed by aconitate hydratase A / 2-methylisocitrate dehydratase: A176_005640.
(3) Isocitrate => 2-Oxoglutarate. Isocitrate + NADP+ <=> Oxalosuccinate + NADPH + H+ (R01899, EC 1.1.1.42). Catalysed by isocitrate dehydrogenase: A176_003374. Then: Oxalosuccinate <=> 2-Oxoglutarate + CO2 (R00268, EC 1.1.1.42). Catalysed by isocitrate dehydrogenase: A176_003374. Alternatively: Isocitrate + NADP+ <=> 2-Oxoglutarate + CO2 + NADPH + H+ (R00267, EC 1.1.1.42). Catalysed by isocitrate dehydrogenase: A176_003374. Alternatively: Isocitrate + NAD+ <=> 2-Oxoglutarate + CO2 + NADH + H+ (R00709, EC 1.1.1.41). Catalysed by isocitrate dehydrogenase (NAD+): A176_000564.

Reaction sequence 2 (genes listed for only part of it)
(1) L-Glutamate => N-Acetyl-L-glutamate. Reaction R00259.
(2) N-Acetyl-L-glutamate => N-Acetyl-L-glutamate 5-phosphate. ATP + N-Acetyl-L-glutamate <=> ADP + N-Acetyl-L-glutamate 5-phosphate (R02649, EC 2.7.2.8). Catalysed by acetylglutamate kinase: A176_001780.
(3) N-Acetyl-L-glutamate 5-phosphate => N-Acetyl-L-glutamate 5-semialdehyde. Reaction R03443.
(4) N-Acetyl-L-glutamate 5-semialdehyde => N-Acetylornithine. N-Acetylornithine + 2-Oxoglutarate <=> N-Acetyl-L-glutamate 5-semialdehyde + L-Glutamate (R02283, EC 2.6.1.11). Catalysed by acetylornithine/N-succinyldiaminopimelate aminotransferase: A176_003995, A176_004233.
(5) N-Acetylornithine => L-Ornithine. N-Acetylornithine + H2O <=> Acetate + L-Ornithine (R00669, EC 3.5.1.16). Catalysed by acetylornithine deacetylase: A176_001779, A176_005957.

Further reactions
  Pyruvate => (S)-2-Acetolactate. (S)-2-Acetolactate + CO2 <=> 2 Pyruvate (R00226, EC 2.2.1.6). Catalysed by acetolactate synthase I/II/III large subunit: A176_004183.
  3-Methyl-2-oxobutanoic acid <=> L-Valine. L-Valine + 2-Oxoglutarate <=> 3-Methyl-2-oxobutanoic acid + L-Glutamate (R01214, EC 2.6.1.42). Catalysed by branched-chain amino acid aminotransferase: A176_004023.
  2-Oxobutanoate => (S)-2-Aceto-2-hydroxybutanoate. Pyruvate + 2-Oxobutanoate <=> (S)-2-Aceto-2-hydroxybutanoate + CO2 (R08648, EC 2.2.1.6). Catalysed by acetolactate synthase I/II/III large subunit: A176_004183.
  (S)-3-Methyl-2-oxopentanoic acid <=> L-Isoleucine. L-Isoleucine + 2-Oxoglutarate <=> (S)-3-Methyl-2-oxopentanoic acid + L-Glutamate (R02199, EC 2.6.1.42). Catalysed by branched-chain amino acid aminotransferase: A176_004023.
  LysW-gamma-L-alpha-aminoadipyl 6-phosphate => LysW-gamma-L-alpha-aminoadipate 6-semialdehyde. LysW-gamma-L-alpha-aminoadipyl 6-phosphate + NADPH + H+ <=> LysW-gamma-L-alpha-aminoadipate 6-semialdehyde + NADP+ + Orthophosphate (R09777, EC 1.2.1.103). Catalysed by [amino group carrier protein]-6-phospho-L-2-aminoadipate/5-phospho-L-glutamate reductase: A176_001775.
  LysW-L-glutamyl 5-phosphate => LysW-L-glutamate 5-semialdehyde. LysW-L-glutamyl 5-phosphate + NADPH + H+ <=> LysW-L-glutamate 5-semialdehyde + NADP+ + Orthophosphate (R10931, EC 1.2.1.106). Catalysed by [amino group carrier protein]-6-phospho-L-2-aminoadipate/5-phospho-L-glutamate reductase: A176_001775.
  L-Aspartate => 4-Phospho-L-aspartate. ATP + L-Aspartate <=> ADP + 4-Phospho-L-aspartate (R00480, EC 2.7.2.4). Catalysed by aspartate kinase: A176_002007, A176_003458.
  4-Phospho-L-aspartate => L-Aspartate 4-semialdehyde. L-Aspartate 4-semialdehyde + Orthophosphate + NADP+ <=> 4-Phospho-L-aspartate + NADPH + H+ (R02291, EC 1.2.1.11). Catalysed by aspartate-semialdehyde dehydrogenase: A176_003956, A176_004479.
  2-Oxoglutarate <=> L-Glutamate. L-Alanine + 2-Oxoglutarate <=> Pyruvate + L-Glutamate (R00258, EC 2.6.1.2). Catalysed by alanine-synthesizing transaminase: A176_005731.
  Links 2-Oxoglutarate + L-Phenylalanine and L-Glutamate + Phenylpyruvate. L-Phenylalanine + 2-Oxoglutarate <=> Phenylpyruvate + L-Glutamate (R00694, EC 2.6.1.1). Catalysed by aspartate aminotransferase: A176_003560, A176_006496.
  Links 2-Oxoglutarate + L-Tyrosine and L-Glutamate + 3-(4-Hydroxyphenyl)pyruvate. L-Tyrosine + 2-Oxoglutarate <=> 3-(4-Hydroxyphenyl)pyruvate + L-Glutamate (R00734, EC 2.6.1.1). Catalysed by aspartate aminotransferase: A176_003560, A176_006496.
  2-Oxoglutarate => Succinyl-CoA. 2-Oxoglutarate + CoA + NAD+ <=> Succinyl-CoA + CO2 + NADH + H+ (R08549, EC 1.2.1.105). Catalysed by 2-oxoglutarate dehydrogenase E1 component: A176_000861; dihydrolipoyl dehydrogenase: A176_002681; 2-oxoglutarate dehydrogenase E2 component (dihydrolipoamide succinyltransferase): A176_000860.
  2-Oxoadipate => Glutaryl-CoA. 2-Oxoadipate + CoA + NAD+ <=> Glutaryl-CoA + CO2 + NADH + H+ (R01933, EC 1.2.1.-). Catalysed by dihydrolipoyl dehydrogenase: A176_002681; 2-oxoglutarate dehydrogenase E2 component (dihydrolipoamide succinyltransferase): A176_000860.
  2-Oxoadipate <=> L-2-Aminoadipate. L-2-Aminoadipate + 2-Oxoglutarate <=> 2-Oxoadipate + L-Glutamate (R01939, EC 2.6.1.39). Catalysed by 2-aminoadipate transaminase: A176_006783.
  Pyruvate => Acetyl-CoA. Pyruvate + CoA + NAD+ <=> Acetyl-CoA + CO2 + NADH + H+ (R00209, EC 1.2.1.104). Catalysed by pyruvate dehydrogenase E1 component subunit alpha: A176_004364; pyruvate dehydrogenase E1 component subunit beta: A176_004363; dihydrolipoyl dehydrogenase: A176_002681; pyruvate dehydrogenase E2 component (dihydrolipoyllysine-residue acetyltransferase): A176_002684, A176_004362.
  3-Methyl-2-oxobutanoic acid => 2-Methylpropanoyl-CoA. 3-Methyl-2-oxobutanoic acid + CoA + NAD+ <=> 2-Methylpropanoyl-CoA + CO2 + NADH + H+ (R01210, EC 1.2.1.25). Catalysed by 2-oxoisovalerate dehydrogenase E1 component subunit alpha: A176_002333; 2-oxoisovalerate dehydrogenase E1 component subunit beta: A176_002332; dihydrolipoyl dehydrogenase: A176_002681.
  2-Oxobutanoate <=> (S)-2-Aminobutanoate. (S)-2-Aminobutanoate + 2-Oxoglutarate <=> 2-Oxobutanoate + L-Glutamate (R10991, EC 2.6.1.42). Catalysed by branched-chain amino acid aminotransferase: A176_004023.
  (S)-3-Methyl-2-oxopentanoic acid => (S)-2-Methylbutanoyl-CoA. (S)-3-Methyl-2-oxopentanoic acid + CoA + NAD+ <=> (S)-2-Methylbutanoyl-CoA + CO2 + NADH + H+ (R03171, EC 1.2.1.25). Catalysed by 2-oxoisovalerate dehydrogenase E1 component subunit alpha: A176_002333; 2-oxoisovalerate dehydrogenase E1 component subunit beta: A176_002332; dihydrolipoyl dehydrogenase: A176_002681.
  Oxaloacetate <=> L-Aspartate. L-Aspartate + 2-Oxoglutarate <=> Oxaloacetate + L-Glutamate (R00355, EC 2.6.1.1). Catalysed by aspartate aminotransferase: A176_003560, A176_006496.
  4-Methyl-2-oxopentanoate <=> L-Leucine. L-Leucine + 2-Oxoglutarate <=> 4-Methyl-2-oxopentanoate + L-Glutamate (R01090, EC 2.6.1.42). Catalysed by branched-chain amino acid aminotransferase: A176_004023.
  4-Methyl-2-oxopentanoate => 3-Methylbutanoyl-CoA. 4-Methyl-2-oxopentanoate + CoA + NAD+ <=> 3-Methylbutanoyl-CoA + CO2 + NADH + H+ (R01651, EC 1.2.1.25). Catalysed by 2-oxoisovalerate dehydrogenase E1 component subunit alpha: A176_002333; 2-oxoisovalerate dehydrogenase E1 component subunit beta: A176_002332; dihydrolipoyl dehydrogenase: A176_002681.
  L-Alanine <=> Pyruvate. L-Alanine + Glyoxylate <=> Pyruvate + Glycine (R00369, EC 2.6.1.44, 2.6.1.-). Catalysed by alanine-glyoxylate transaminase / serine-glyoxylate transaminase / serine-pyruvate transaminase: A176_006736; 2-aminoadipate transaminase: A176_006783.
  Links 2-Oxo-5-methylthiopentanoic acid and Homomethionine. 2-Oxo-5-methylthiopentanoic acid + L-Amino acid <=> Homomethionine + 2-Oxo acid (R08622, EC 2.6.1.-). Catalysed by branched-chain amino acid aminotransferase: A176_004023.
  Links 2-Oxo-6-methylthiohexanoic acid and Dihomomethionine. 2-Oxo-6-methylthiohexanoic acid + L-Amino acid <=> Dihomomethionine + 2-Oxo acid (R08626, EC 2.6.1.-). Catalysed by branched-chain amino acid aminotransferase: A176_004023.

This pathway is 2-Oxocarboxylic acid metabolism - Pseudomyxococcus hansupus.
KEGG pathway mym01210
Class: Pathway map

2-Oxocarboxylic acids, also called 2-oxo acids and alpha-keto acids, are the most elementary set of metabolites that includes pyruvate (2-oxopropanoate), 2-oxobutanoate, oxaloacetate (2-oxosuccinate) and 2-oxoglutarate. This diagram illustrates the architecture of chain extension and modification reaction modules for 2-oxocarboxylic acids. The chain extension module RM001 is a tricarboxylic pathway where acetyl-CoA derived carbon is used to extend the chain length by one. The chain modification modules RM002 (including RM032) and RM033, together with a reductive amination step (RC00006 or RC00036), generate basic and branched-chain amino acids, respectively. The modification module RM030 is used in the biosynthesis of glucosinolates, a class of plant secondary metabolites, for conversion to oxime followed by addition of thio-glucose moiety. Furthermore, the chain extension from 2-oxoadipate to 2-oxosuberate is followed by coenzyme B biosynthesis in methonogenic archaea.

Modules complete in this genome
  Citrate cycle, first carbon oxidation, oxaloacetate => 2-oxoglutarate (M00010)
  Citrate cycle, second carbon oxidation, 2-oxoglutarate => oxaloacetate (M00011)
  Pyruvate oxidation, pyruvate => acetyl-CoA (M00307)
